One subsystem of all_models_refined (auz107/DS_Lab), a genome-scale metabolic model of Klebsiella pneumoniae: 32 reactions and 21 genes.

1. 1,3-propanediol transporter via diffusion (extracellular to periplasm)
   1,3-Propanediol [extracellular space] <-> 1,3-Propanediol [periplasm]

2. 1,4-alpha-D-glucan transport via diffusion (extracellular to periplasm) irreversible, EC 2.4.1.161
   1,4-alpha-D-glucan [extracellular space] -> 1,4-alpha-D-glucan [periplasm]
   Genes: KPN_04425

3. adenosine transport via diffusion (extracellular to periplasm)
   Adenosine [extracellular space] <-> Adenosine [periplasm]
   Genes: KPN_00363

4. Adenosylcobalimin transport via ton system (extermal)
   Adenosylcobalamin [extracellular space] + H+ [periplasm] -> Adenosylcobalamin [periplasm] + H+ [cytosol]
   Genes: KPN_04255 and KPN_03426 and KPN_02186 and KPN_03425

5. Cobinamide transport via ton system (extermal)
   Cobinamide [extracellular space] + H+ [periplasm] -> Cobinamide [periplasm] + H+ [cytosol]
   Genes: KPN_04255 and KPN_03426 and KPN_02186 and KPN_03425

6. Cob(1)alamin transport via ton system (extermal)
   Cob(I)alamin [extracellular space] + H+ [periplasm] -> Cob(I)alamin [periplasm] + H+ [cytosol]
   Genes: KPN_04255 and KPN_03426 and KPN_02186 and KPN_03425

7. copper transport out via proton antiport
   Cu+ [cytosol] + H+ [extracellular space] -> Cu+ [extracellular space] + H+ [cytosol]
   Genes: KPN_04738 and KPN_04736 and KPN_04737 and KPN_04739

8. deoxyadenosine transport via diffusion (extracellular to periplasm)
   Deoxyadenosine [extracellular space] <-> Deoxyadenosine [periplasm]
   Genes: KPN_00363

9. deoxycytidine transport via diffusion (extracellular to periplasm)
   Deoxycytidine [extracellular space] <-> Deoxycytidine [periplasm]
   Genes: KPN_00363

10. Fatty acid (dodecanoate) transport via facilitated irreversible diffusion (extracellular to periplasm)
   Dodecanoate (n-C12:0) [extracellular space] -> Dodecanoate (n-C12:0) [periplasm]
   Genes: KPN_02726

11. deoxyuridine transport via diffusion (extracellular to periplasm)
   Deoxyuridine [extracellular space] <-> Deoxyuridine [periplasm]
   Genes: KPN_00363

12. ferric 2,3-dihydroxybenzoylserine transport via ton system (extracellular)
   ferric 2,3-dihydroxybenzoylserine [extracellular space] + H+ [periplasm] -> ferric 2,3-dihydroxybenzoylserine [periplasm] + H+ [cytosol]
   Genes: KPN_03426 and KPN_02593 and KPN_02186 and KPN_03425 or KPN_03426 and KPN_02186 and KPN_01250 and KPN_03425

13. Fe(III)hydroxamine transport via ton system (extracellular)
   Fe(III)hydroxamate [extracellular space] + H+ [periplasm] -> Fe(III)hydroxamate [periplasm] + H+ [cytosol]
   Genes: KPN_03426 and KPN_02186 and KPN_03425 and KPN_00165

14. ferrichrome transport via ton system (extracellular)
   Ferrichrome [extracellular space] + H+ [periplasm] -> Ferrichrome [periplasm] + H+ [cytosol]
   Genes: KPN_03426 and KPN_02186 and KPN_03425 and KPN_00165

15. Fe-enterobactin transport via ton system (extracellular)
   Fe-enterobactin [extracellular space] + H+ [periplasm] -> Fe-enterobactin [periplasm] + H+ [cytosol]
   Genes: KPN_03426 and KPN_00602 and KPN_02186 and KPN_03425

16. ferroxamine transport via ton system (extracellular)
   ferroxamine [extracellular space] + H+ [periplasm] -> ferroxamine [periplasm] + H+ [cytosol]
   Genes: KPN_03426 and KPN_02186 and KPN_03425 and KPN_00165

17. D-glucose transport via diffusion (extracellular to periplasm) irreversible
   D-Glucose [extracellular space] -> D-Glucose [periplasm]
   Genes: KPN_04425

18. Guanine transport via diffusion (extracellular to periplasm)
   Guanine [extracellular space] <-> Guanine [periplasm]
   Genes: KPN_00363

19. H2O transport via diffusion (extracellular to periplasm)
   H2O [extracellular space] <-> H2O [periplasm]
   Genes: KPN_00282 or KPN_00986 or KPN_02636 or KPN_02430 or KPN_00956 or KPN_01445

20. Hexadecanoate transport via facilitated irreversible diffusion (extracellular to periplasm)
   Hexadecanoate (n-C16:0) [extracellular space] -> Hexadecanoate (n-C16:0) [periplasm]
   Genes: KPN_02726

21. Hexadecenoate transport via facilitated irreversible diffusion (extracellular to periplasm)
   Hexadecenoate (n-C16:1) [extracellular space] -> Hexadecenoate (n-C16:1) [periplasm]
   Genes: KPN_02726

22. inosine transport via diffusion (extracellular to periplasm)
   Inosine [extracellular space] <-> Inosine [periplasm]
   Genes: KPN_00363

23. maltohexaose transport via diffusion (extracellular to periplasm) irreversible
   Maltohexaose [extracellular space] -> Maltohexaose [periplasm]
   Genes: KPN_04425

24. maltopentaoseMaltotriose transport via diffusion (extracellular to periplasm) irreversible
   Maltopentaose [extracellular space] -> Maltopentaose [periplasm]
   Genes: KPN_04425

25. Maltotriose transport via diffusion (extracellular to periplasm) irreversible
   Maltotriose [extracellular space] -> Maltotriose [periplasm]
   Genes: KPN_04425

26. maltotetraoseMaltotriose transport via diffusion (extracellular to periplasm) irreversible
   Maltotetraose [extracellular space] -> Maltotetraose [periplasm]
   Genes: KPN_04425

27. maltoseMaltotriose transport via diffusion (extracellular to periplasm) irreversible
   Maltose [extracellular space] -> Maltose [periplasm]
   Genes: KPN_04425

28. Octadecanoate transport via facilitated irreversible diffusion (extracellular to periplasm)
   octadecanoate (n-C18:0) [extracellular space] -> octadecanoate (n-C18:0) [periplasm]
   Genes: KPN_02726

29. Octadecenoate (n-C18:1) transport via facilitated irreversible diffusion (extracellular to periplasm)
   octadecenoate (n-C18:1) [extracellular space] -> octadecenoate (n-C18:1) [periplasm]
   Genes: KPN_02726

30. Tetradecanoate transport via facilitated irreversible diffusion (extracellular to periplasm)
   tetradecanoate (n-C14:0) [extracellular space] -> tetradecanoate (n-C14:0) [periplasm]
   Genes: KPN_02726

31. Tetradecenoate transport via facilitated irreversible diffusion (extracellular to periplasm)
   tetradecenoate (n-C14:1) [extracellular space] -> tetradecenoate (n-C14:1) [periplasm]
   Genes: KPN_02726

32. uridine transport via diffusion (extracellular to periplasm)
   Uridine [extracellular space] <-> Uridine [periplasm]
   Genes: KPN_00363

Subsystem: Transport, Outer Membrane